AGORA2 Escherichia coli KTE112: Tryptophan metabolism
Organism: Escherichia coli KTE112
18 reactions and 26 genes.

reaction | equation | compartment | EC | gene rule | PMID
5-Hydroxy-L-Tryptophan Decarboxy-Lyase | 5-hydroxy-L-tryptophan + H+ -> CO2 + Serotonin | cytosol | 4.1.1.28 | WP_001005579.1 or WIC_RS03375 | -
5-Hydroxykynurenamine Decarboxy-Lyase | 5-hydroxykynurenine + H+ -> 5-Hydroxykynurenamine + CO2 | cytosol | 4.1.1.28 | WP_001005579.1 or WIC_RS03375 | -
Acetyl Coenzyme A C-Acetyltransferase | 2 Acetyl-CoA <-> Acetoacetyl-CoA + CoA | cytosol | 2.3.1.9 | (WP_001625584.1 or WIC_RS03925 or WP_000438731.1 or WIC_RS11640) or (WIC_RS11640 or WIC_RS09265 or WP_000656026.1 or WIC_RS03925) | -
anthranilate synthase | chorismate + L-glutamine -> anthranilate + L-glutamate + H+ + Pyruvate | cytosol | 4.1.3.27 | 1169376.3.1483_2_5.peg or 1169376.3.1484_1.peg | -
anthranilate phosphoribosyltransferase | anthranilate + 5-Phospho-alpha-D-ribose 1-diphosphate -> Diphosphate + N-(5-Phospho-D-ribosyl)anthranilate | cytosol | 2.4.2.18 | 1169376.3.1483_2_5.peg | -
phosphoribosylanthranilate isomerase | N-(5-Phospho-D-ribosyl)anthranilate <-> 1-(2-Carboxyphenylamino)-1-deoxy-D-ribulose 5-phosphate | cytosol | 5.3.1.24 | 1169376.3.1482_9_6.peg | -
indole-3-glycerol-phosphate synthase | 1-(2-Carboxyphenylamino)-1-deoxy-D-ribulose 5-phosphate + H+ -> C-(3-Indolyl)-glycerol 3-phosphate + CO2 + H2O | cytosol | 4.1.1.48 | 1169376.3.1482_9_6.peg | -
tryptophan synthase (indoleglycerol phosphate) | C-(3-Indolyl)-glycerol 3-phosphate + L-serine -> Glyceraldehyde 3-phosphate + H2O + L-tryptophan | cytosol | 4.2.1.20 | 1169376.3.1480_10.peg or 1169376.3.1481_11.peg | -
(1S,2R)-1-C-(indol-3-yl)glycerol 3-phosphate | C-(3-Indolyl)-glycerol 3-phosphate <-> Glyceraldehyde 3-phosphate + Indole | cytosol | 4.2.1.20 | (WIC_RS17670 and WIC_RS17665) or WIC_RS22625 | -
tryptophan synthase (indole) | Indole + L-serine -> H2O + L-tryptophan | cytosol | 4.2.1.122, 4.2.1.20 | (WIC_RS17665 and WIC_RS17670) or WIC_RS22625 | -
L-Tryptophan Decarboxy-Lyase | H+ + L-tryptophan -> CO2 + Tryptamine | cytosol | 4.1.1.28 | WIC_RS03375 or WP_001005579.1 | -
Tryptophan 2-monooxygenase | O2 + L-tryptophan -> CO2 + H2O + Indole-3-acetamide | cytosol | 1.13.12.3 | - | -
Tryptophanase (L-tryptophan) irreversible | H2O + L-tryptophan -> Indole + Ammonium + Pyruvate | cytosol | - | - | -
anthranilate synthase 2 | chorismate + Ammonium -> anthranilate + H2O + H+ + Pyruvate | cytosol | 4.1.3.27 | (WIC_RS17650 and WIC_RS17655) or (WIC_RS23010 or WP_001624678.1) | -
5-(2-Formylethyl)-4,6-dihydroxypicolinate: NADP+ Oxidoreductase | 5-(beta-Formylethyl)-4,6-dihydroxypicolinate + H2O + NADP+ <-> 5-(beta-Carboxyethyl)-4,6-dihydroxypicolinate + 2 H+ + NADPH | cytosol | - | WP_000799956.1 or WIC_RS06180 or WP_001625573.1 | -
5-(2-Formylethyl)-4,6-dihydroxypicolinate: NAD+ Oxidoreductase | 5-(beta-Formylethyl)-4,6-dihydroxypicolinate + H2O + NAD+ <-> 5-(beta-Carboxyethyl)-4,6-dihydroxypicolinate + 2 H+ + NADH | cytosol | - | WIC_RS06180 or WP_001625573.1 or WP_000799956.1 | -
Catalase | 2 3-hydroxyanthranilate + 4 O2 -> Cinnavalininate + 2 Hydrogen peroxide + 4 H+ + 2 superoxide | cytosol | 1.11.1.6 | WIC_RS15020 or WIC_RS03440 | -
Picolinic Acid Decarboxylase | cis,cis-2-amino-3-(3-oxoprop-1-enyl)but-2-enedioate + H+ -> 2-aminomuconate 6-semialdehyde(1-) + CO2 | cytosol | 4.1.1.45 | WP_001265681.1 | -